# RNA degradation - Saccharolobus islandicus M.16.4
KEGG pathway sid03018
Organism: Saccharolobus islandicus M.16.4 (Prokaryotes > Archaea > Thermoproteota > Saccharolobus)
Derived from the reference map by orthology, which does not show that the pathway is active here.
Class: Genetic Information Processing > Folding, sorting and degradation

The correct processing, quality control and turnover of cellular RNA molecules are critical to many aspects in the expression of genetic information. In eukaryotes, two major pathways of mRNA decay exist and both pathways are initiated by poly(A) shortening of the mRNA. In the 5' to 3' pathway, this is followed by decapping which then permits the 5' to 3' exonucleolytic degradation of transcripts. In the 3' to 5' pathway, the exosome, a large multisubunit complex, plays a key role. The exosome exists in archaeal cells, too. In bacteria, endoribonuclease E, a key enzyme involved in RNA decay and processing, organizes a protein complex called degradosome. RNase E or R interacts with the phosphate-dependent exoribonuclease polynucleotide phosphorylase, DEAD-box helicases, and additional factors in the RNA-degrading complex.

Genes
* M164_1856: RNA binding S1 domain protein [K07573]
* M164_1399: KH type 1 domain protein [K03679]
* M164_1401: 3' exoribonuclease [K12589]
* M164_1400: exosome complex exonuclease 1 [K11600]
* M164_1291: Phosphopyruvate hydratase [K01689; EC 4.2.1.11]
